Enterococcus_faecalis (ChildrenGutMicrobialGEMs): Vitamin B6 metabolism
Organism: Enterococcus faecalis
3 reactions.

1. O-Phospho-4-hydroxy-L-threonine phospho-lyase (adding water) (rxn03446), EC 4.2.3.1
   H2O + 4-(Phosphonooxy)-threonine → H+ + Phosphate + 4-Hydroxy-L-threonine  (cytosol)
   KEGG R05086

2. D-erythrose 4-phosphate:NAD+ oxidoreductase (rxn01331), EC 1.2.1.72
   H2O + NAD + D-Erythrose4-phosphate → 2 H+ + NADH + 4-Phosphoerythronate  (cytosol)
   KEGG R01825

3. rxn05116
   H+ + 2-Amino-3-oxo-4-phosphonooxybutyrate → CO2 + 3-Amino-2-oxopropyl phosphate  (cytosol)
   Genes: unknown gene
   KEGG R07406